One subsystem of Model Exported from COBRA Toolbox (emilpaulitz/PCM), a genome-scale metabolic model of an organism or community that the file does not name: 20 reactions and 15 genes.

- Nicotinamide adenine dinucleotide phosphate + 2-C-Methyl-D-erythritol_4-phosphate ⇌ Nicotinamide adenine dinucleotide phosphate - reduced + H+, proton + 1-Deoxy-D-xylulose_5-phosphate in the chloroplast. 1-deoxy-D-xylulose-5-phosphate_isomeroreductase (EC 1.1.1.267), encoded by ATIshikawa_5G61150.
- 3 Nicotinamide adenine dinucleotide phosphate - reduced + 3 H+, proton + Geranylgeranyl_diphosphate → 3 Nicotinamide adenine dinucleotide phosphate + [PR010401] Phytyl_diphosphate in the chloroplast. geranylgeranyl reductase (EC 1.3.1.83), encoded by ATIshikawa_1G66780.
- 2 H+, proton + 2 Reduced ferredoxin + [PR0101] 1-Hydroxy-2-methyl-2-butenyl_4-diphosphate → H2O, water + [PR0101] Isopentenyl_diphosphate + 2 Oxidized ferredoxin in the chloroplast. isopentenyl-diphosphate:ferredoxin oxidoreductase (EC 1.17.7.4), encoded by ATIshikawa_4G41910.
- [PR0101] Isopentenyl_diphosphate ⇌ Dimethylallyl_diphosphate in the chloroplast. isopentenyl-diphosphate Delta3-Delta2-isomerase (EC 5.3.3.2), encoded by ATIshikawa_3G11830 or ATIshikawa_5G24070.
- [PR0101] Isopentenyl_diphosphate + Dimethylallyl_diphosphate → Diphosphate, Pyrophosphate + Geranyl_diphosphate in the chloroplast. dimethylallyltranstransferase_d0 (EC 2.5.1.1), no gene assigned.
- Cytidine triphosphate + H+, proton + 2-C-Methyl-D-erythritol_4-phosphate ⇌ Diphosphate, Pyrophosphate + 4-Cytidine_5-diphospho-2-C-methyl-D-erythritol in the chloroplast. 2-C-methyl-D-erythritol 4-phosphate cytidylyltransferase (EC 2.7.7.60), no gene assigned.
- [PR0101] Isopentenyl_diphosphate + [PR010301] trans_trans-Farnesyl_diphosphate ⇌ Diphosphate, Pyrophosphate + Geranylgeranyl_diphosphate in the chloroplast. geranylgeranyl pyrophosphate synthetase d0 (EC 2.5.1.29), encoded by ATIshikawa_3G23620 or ATIshikawa_3G39010 or ATIshikawa_4G44310 or At1g17050 or At1g78510 or (ATIshikawa_4G44310 and ATIshikawa_4G45910).
- 3 H+, proton + [PR0101] Isopentenyl_diphosphate + Geranylgeranyl_diphosphate → Diphosphate, Pyrophosphate + all-trans-Pentaprenyl diphosphate in the chloroplast. geranylgeranyl-diphosphate:isopentenyl-diphosphate transtransferase (EC 2.5.1.81), no gene assigned. Imported from aragem model, gpr from Uniprot
- 3 H+, proton + 2 [PR0101] Isopentenyl_diphosphate + Geranylgeranyl_diphosphate → 2 Diphosphate, Pyrophosphate + all-trans-Hexaprenyl diphosphate in the chloroplast. geranylgeranyl-diphosphate:isopentenyl-diphosphate transferase (adding 2 isopentenyl units) (EC 2.5.1.82), no gene assigned. Evidence and GPR from Uniprot or BRENDA
- Adenosine 5-triphosphate + 4-Cytidine_5-diphospho-2-C-methyl-D-erythritol → Adenosine 5-diphosphate + H+, proton + 2-Phospho-4-cytidine_5-diphospho-2-C-methyl-D-erythritol in the chloroplast. CDP-ME_kinase (EC 2.7.1.148), encoded by ATIshikawa_2G26360.
- 2 H+, proton + 2 Reduced ferredoxin + [PR0101] 1-Hydroxy-2-methyl-2-butenyl_4-diphosphate → H2O, water + 2 Oxidized ferredoxin + Dimethylallyl_diphosphate in the chloroplast. dimethylallyl diphosphate:ferredoxin oxidoreductase (EC 1.17.7.4), encoded by ATIshikawa_4G41910.
- Dimethylallyl_diphosphate → Diphosphate, Pyrophosphate + Isoprene in the chloroplast. dimethylallyl-diphosphate diphosphate-lyase (isoprene-forming) (EC 4.2.3.27), no gene assigned. Evidence and GPR from Uniprot or BRENDA
- Pyruvate + H+, proton + Glyceraldehyde 3-phosphate → CO2, carbon dioxide + 1-Deoxy-D-xylulose_5-phosphate in the chloroplast. 1-deoxy-D-xylulose-5-phosphate_synthase (EC 2.2.1.7), encoded by ATIshikawa_3G30700 or ATIshikawa_4G23060.
- H+, proton + 2 Reduced ferredoxin + 2-C-Methyl-D-erythritol 2 4-cyclodiphosphate → H2O, water + 2 Oxidized ferredoxin + [PR0101] 1-Hydroxy-2-methyl-2-butenyl_4-diphosphate in the chloroplast. (E)-4-hydroxy-3-methylbut-2-enyl-diphosphate synthase (EC 1.17.7.1), no gene assigned.
- 3 H+, proton + 7 [PR0101] Isopentenyl_diphosphate + Geranyl_diphosphate → 7 Diphosphate, Pyrophosphate + all-trans-Nonaprenyl diphosphate in the chloroplast. geranyl-diphosphate:isopentenyl-diphosphate transtransferase (adding 7 isopentenyl units) (EC 2.5.1.84), no gene assigned. Imported from aragem model, gpr from Uniprot
- 3 H+, proton + 3 [PR0101] Isopentenyl_diphosphate + [PR010301] trans_trans-Farnesyl_diphosphate → 3 Diphosphate, Pyrophosphate + all-trans-Hexaprenyl diphosphate in the chloroplast. (2E,6E)-farnesyl-diphosphate:isopentenyl-diphosphate farnesyltranstransferase (adding 3 isopentenyl units) (EC 2.5.1.83), no gene assigned. Evidence and GPR from Uniprot or BRENDA
- 3 H+, proton + 4 [PR0101] Isopentenyl_diphosphate + [PR010301] trans_trans-Farnesyl_diphosphate → 4 Diphosphate, Pyrophosphate + all-trans-Heptaprenyl diphosphate in the chloroplast. (2E,6E)-farnesyl-diphosphate:isopentenyl-diphosphate farnesyltranstransferase (adding 4 isopentenyl units) (EC 2.5.1.30), no gene assigned. Evidence and GPR from Uniprot or BRENDA
- 3 H+, proton + 5 [PR0101] Isopentenyl_diphosphate + [PR010301] trans_trans-Farnesyl_diphosphate → 5 Diphosphate, Pyrophosphate + all-trans-Octaprenyl diphosphate in the chloroplast. (2E,6E)-farnesyl-diphosphate:isopentenyl-diphosphate farnesyltranstransferase (adding 5 isopentenyl units) (EC 2.5.1.90), no gene assigned. Evidence and GPR from Uniprot or BRENDA
- 2-Phospho-4-cytidine_5-diphospho-2-C-methyl-D-erythritol → Cytidine 5-monophosphate + 2-C-Methyl-D-erythritol 2 4-cyclodiphosphate in the chloroplast. 2-Phospho-4-(cytidine 5'-diphospho)-2-C-methyl-D-erythritol CMP-lyase (cyclizing) (EC 4.6.1.12), encoded by ATIshikawa_1G56950.
- [PR0101] Isopentenyl_diphosphate + Geranyl_diphosphate → Diphosphate, Pyrophosphate + [PR010301] trans_trans-Farnesyl_diphosphate in the chloroplast. (2E,6E)-farnesyl diphosphate synthase (EC 2.5.1.10), encoded by ATIshikawa_3G23620 or ATIshikawa_3G39010 or (ATIshikawa_4G44310 and ATIshikawa_4G45910).

Genes: ATIshikawa_3G11830, ATIshikawa_5G24070, ATIshikawa_1G66780, ATIshikawa_1G56950, ATIshikawa_4G41910, ATIshikawa_3G30700, ATIshikawa_4G23060, ATIshikawa_5G61150, ATIshikawa_2G26360, ATIshikawa_3G23620, ATIshikawa_3G39010, ATIshikawa_4G44310, ATIshikawa_4G45910, At1g17050, At1g78510

Subsystem: terpenoid backbone biosynthesis